MJR8396C (wtscott31/megasphaera-mjr8396c-gem): benzoyl-CoA biosynthesis
Organism: an organism or community that the file does not name
60 reactions and 4 genes.

- CoA + 3-Oxoadipyl-CoA → Acetyl-CoA + Succinyl-CoA in the cytosol. Succinyl-CoA:acetyl-CoA C-acyltransferase (EC 2.3.1.16, 2.3.1.9), encoded by KQ958188_1_35 or KQ958188_1_36.
- Acetyl-CoA + Propionyl-CoA ⇌ CoA + 2-Methylacetoacetyl-CoA in the cytosol. acetyl-CoA:propanoyl-CoA 2-C-acetyltransferase (EC 2.3.1.16, 2.3.1.9), encoded by KQ958188_1_35 or KQ958188_1_36.
- Acetyl-CoA + Butyryl-CoA ⇌ CoA + 3-Oxohexanoyl-CoA in the cytosol. butanoyl-CoA:acetyl-CoA C-butanoyltransferase (EC 2.3.1.16, 2.3.1.9), encoded by KQ958188_1_35 or KQ958188_1_36.
- NAD + (S)-Hydroxyhexanoyl-CoA ⇌ H+ + NADH + 3-Oxohexanoyl-CoA in the cytosol. (S)-Hydroxyhexanoyl-CoA:NAD+ oxidoreductase (EC 1.1.1.35), encoded by KQ958153_1_22.
- Acetyl-CoA + Octanoyl-CoA ⇌ CoA + 3-Oxodecanoyl-CoA in the cytosol. Octanoyl-CoA:acetyl-CoA C-acyltransferase (EC 2.3.1.16, 2.3.1.9), encoded by KQ958188_1_35 or KQ958188_1_36.
- NAD + (S)-Hydroxydecanoyl-CoA ⇌ H+ + NADH + 3-Oxodecanoyl-CoA in the cytosol. (S)-Hydroxydecanoyl-CoA:NAD+ oxidoreductase (EC 1.1.1.35), encoded by KQ958153_1_22.
- Acetyl-CoA + Myristoyl-CoA ⇌ CoA + 3-Oxopalmitoyl-CoA in the cytosol. myristoyl-CoA:acetylCoA C-myristoyltransferase (EC 2.3.1.16, 2.3.1.9), encoded by KQ958188_1_35 or KQ958188_1_36.
- NAD + (S)-3-Hydroxyhexadecanoyl-CoA ⇌ H+ + NADH + 3-Oxopalmitoyl-CoA in the cytosol. (S)-3-Hydroxyhexadecanoyl-CoA:NAD+ oxidoreductase (EC 1.1.1.35), encoded by KQ958153_1_22.
- Acetyl-CoA + Decanoyl-CoA ⇌ CoA + 3-Oxododecanoyl-CoA in the cytosol. Decanoyl-CoA:acetyl-CoA C-acyltransferase (EC 2.3.1.16, 2.3.1.9), encoded by KQ958188_1_35 or KQ958188_1_36.
- NAD + (S)-3-Hydroxydodecanoyl-CoA ⇌ H+ + NADH + 3-Oxododecanoyl-CoA in the cytosol. (S)-3-Hydroxydodecanoyl-CoA:NAD+ oxidoreductase (EC 1.1.1.35), encoded by KQ958153_1_22.
- Acetyl-CoA + Hexanoyl-CoA ⇌ CoA + 3-Oxooctanoyl-CoA in the cytosol. Hexanoyl-CoA:acetyl-CoA C-acyltransferase (EC 2.3.1.16, 2.3.1.9), encoded by KQ958188_1_35 or KQ958188_1_36.
- NAD + (S)-Hydroxyoctanoyl-CoA ⇌ H+ + NADH + 3-Oxooctanoyl-CoA in the cytosol. (S)-Hydroxyoctanoyl-CoA:NAD+ oxidoreductase (EC 1.1.1.35), encoded by KQ958153_1_22.
- CoA + Benzoyl acetyl-CoA ⇌ H+ + Acetyl-CoA + Benzoyl-CoA in the cytosol. rxn03796 (EC 2.3.1.16, 2.3.1.9), encoded by KQ958188_1_35 or KQ958188_1_36.
- Acetyl-CoA + Acyl-CoA ⇌ CoA + 3-Oxoacyl-CoA in the cytosol. Acyl-CoA:acetyl-CoA C-acyltransferase (EC 2.3.1.16, 2.3.1.9), encoded by KQ958188_1_35 or KQ958188_1_36.
- NAD + (S)-3-Hydroxyacyl-CoA ⇌ H+ + NADH + 3-Oxoacyl-CoA in the cytosol. (3S)-3-Hydroxyacyl-CoA:NAD+ oxidoreductase (EC 1.1.1.35), encoded by KQ958153_1_22.
- Acetyl-CoA + Lauroyl-CoA ⇌ CoA + 3-Oxotetradecanoyl-CoA in the cytosol. Lauroyl-CoA:acetyl-CoA C-acyltransferase (EC 2.3.1.16, 2.3.1.9), encoded by KQ958188_1_35 or KQ958188_1_36.
- H+ + NADH + 3-Oxotetradecanoyl-CoA → NAD + (S)-3-Hydroxytetradecanoyl-CoA in the cytosol. (S)-3-Hydroxytetradecanoyl-CoA:NAD+ oxidoreductase (EC 1.1.1.35), encoded by KQ958153_1_22.
- (S)-3-Hydroxytetradecanoyl-CoA ⇌ H2O + (2E)-Tetradecenoyl-CoA in the cytosol. (S)-3-Hydroxytetradecanoyl-CoA hydro-lyase (EC 4.2.1.74), encoded by KQ958153_1_23.
- Acetyl-CoA + OPC6-CoA ⇌ CoA + 3-Oxo-OPC8-CoA in the cytosol. rxn07681 (EC 2.3.1.16, 2.3.1.9), encoded by KQ958188_1_35 or KQ958188_1_36.
- NAD + 3-Hydroxy-OPC8-CoA ⇌ H+ + NADH + 3-Oxo-OPC8-CoA in the cytosol. rxn07680 (EC 1.1.1.35), encoded by KQ958153_1_22.
- Acetyl-CoA + OPC4-CoA ⇌ CoA + 3-Oxo-OPC6-CoA in the cytosol. rxn07685 (EC 2.3.1.16, 2.3.1.9), encoded by KQ958188_1_35 or KQ958188_1_36.
- NAD + 3-Hydroxy-OPC6-CoA ⇌ H+ + NADH + 3-Oxo-OPC6-CoA in the cytosol. rxn07684 (EC 1.1.1.35), encoded by KQ958153_1_22.
- Acetyl-CoA + (+)-7-Isojasmonic acid CoA ⇌ CoA + 3-Oxo-OPC4-CoA in the cytosol. rxn07689 (EC 2.3.1.16, 2.3.1.9), encoded by KQ958188_1_35 or KQ958188_1_36.
- NAD + 3-Hydroxy-OPC4-CoA ⇌ H+ + NADH + 3-Oxo-OPC4-CoA in the cytosol. rxn07688 (EC 1.1.1.35), encoded by KQ958153_1_22.
- Acetyl-CoA + (4Z,7Z,10Z,13Z,16Z,19Z)-Docosahexaenoyl-CoA ⇌ CoA + (6Z,9Z,12Z,15Z,18Z,21Z)-3-Oxotetracosahexa-6,9,12,15,18,21-enoyl-CoA in the cytosol. rxn07727 (EC 2.3.1.16, 2.3.1.9), encoded by KQ958188_1_35 or KQ958188_1_36.
- Acetyl-CoA + (4Z,7Z,10Z,13Z,16Z)-Docosapentaenoyl-CoA ⇌ CoA + (6Z,9Z,12Z,15Z,18Z)-3-Oxotetracosapenta-6,9,12,15,18-enoyl-CoA in the cytosol. rxn07743 (EC 2.3.1.16, 2.3.1.9), encoded by KQ958188_1_35 or KQ958188_1_36.
- CoA + 7-Methyl-3-oxo-6-octenoyl-CoA ⇌ Acetyl-CoA + 5-Methylhex-4-enoyl-CoA in the cytosol. 7-methyl-3-oxo-6-octenoyl-CoA:acetyl-CoA C-acyltransferase (EC 2.3.1.16, 2.3.1.9), encoded by KQ958188_1_35 or KQ958188_1_36.
- CoA + 5-Methyl-3-oxo-4-hexenoyl-CoA ⇌ H+ + Acetyl-CoA + Dimethylacryloyl-CoA in the cytosol. 3-methylcrotonyl-CoA:acetyl-CoA C-acyltransferase (EC 2.3.1.16, 2.3.1.9), encoded by KQ958188_1_35 or KQ958188_1_36.
- 3-Hydroxyisovaleryl-CoA ⇌ H2O + H+ + Dimethylacryloyl-CoA in the cytosol. 3-Hydroxyisopentyl-CoA hydro-lyase (EC 4.2.1.17), encoded by KQ958153_1_23.
- NAD + (S)-3-Hydroxybutyryl-CoA ⇌ H+ + NADH + Acetoacetyl-CoA in the cytosol. (S)-3-Hydroxybutanoyl-CoA:NAD+ oxidoreductase (EC 1.1.1.35), encoded by KQ958153_1_22.
- 3-Hydroxypropanoyl-CoA ⇌ H2O + Acrylyl-CoA in the cytosol. 3-Hydroxypropionyl-CoA hydro-lyase (EC 4.2.1.116), encoded by KQ958153_1_23.
- (S)-3-Hydroxydodecanoyl-CoA ⇌ H2O + (2E)-Dodecenoyl-CoA in the cytosol. (S)-3-Hydroxydodecanoyl-CoA hydro-lyase (EC 4.2.1.74), encoded by KQ958153_1_23.
- 2-methyl-3-hydroxy-butyryl-CoA ⇌ H2O + Tiglyl-CoA in the cytosol. (2S,3S)-3-Hydroxy-2-methylbutanoyl-CoA hydro-liase (EC 4.2.1.150), encoded by KQ958153_1_23.
- H2O + H+ + Tiglyl-CoA ⇌ 3-Hydroxy-2-methyl-butyryl-CoA in the cytosol. Enoyl-CoA-hydratase-1 (EC 4.2.1.17), encoded by KQ958153_1_23.
- H2O + Methacrylyl-CoA ⇌ (S)-3-Hydroxyisobutyryl-CoA in the cytosol. (S)-3-Hydroxyisobutyryl-CoA hydro-lyase (EC 4.2.1.150), encoded by KQ958153_1_23.
- (S)-3-Hydroxyhexadecanoyl-CoA ⇌ H2O + (2E)-Hexadecenoyl-CoA in the cytosol. (S)-3-Hydroxyhexadecanoyl-CoA hydro-lyase (EC 4.2.1.74), encoded by KQ958153_1_23.
- (S)-Hydroxydecanoyl-CoA ⇌ H2O + (2E)-Decenoyl-CoA in the cytosol. (S)-Hydroxydecanoyl-CoA hydro-lyase (EC 4.2.1.74), encoded by KQ958153_1_23.
- (S)-Hydroxyoctanoyl-CoA ⇌ H2O + (2E)-Octenoyl-CoA in the cytosol. (S)-Hydroxyoctanoyl-CoA hydro-lyase (EC 4.2.1.74), encoded by KQ958153_1_23.
- (S)-Hydroxyhexanoyl-CoA ⇌ H2O + (2E)-Hexenoyl-CoA in the cytosol. (S)-Hydroxyhexanoyl-CoA hydro-lyase (EC 4.2.1.74), encoded by KQ958153_1_23.
- NAD + 3alpha,7alpha,24-Trihydroxy-5beta-cholestanoyl-CoA ⇌ H+ + NADH + 3alpha,7alpha-Dihydroxy-5beta-24-oxocholestanoyl-CoA in the cytosol. 3alpha,7alpha,24-trihydroxy-5beta-cholestanoyl-CoA:NAD+ oxidoreductase (EC 1.1.1.35), encoded by KQ958153_1_22.
- CoA + 3alpha,7alpha-Dihydroxy-5beta-24-oxocholestanoyl-CoA → Propionyl-CoA + Chenodeoxyglycocholoyl-CoA in the cytosol. acetyl-CoA C-acyltransferase, putative / 3-ketoacyl-CoA thiolase, putative (EC 2.3.1.16, 2.3.1.9), encoded by KQ958188_1_35 or KQ958188_1_36.
- NAD + 3alpha,7alpha,12alpha,24-Tetrahydroxy-5beta-cholestanoyl-CoA ⇌ H+ + NADH + 3alpha,7alpha,12alpha-Trihydroxy-5beta-24-oxocholestanoyl-CoA in the cytosol. 3alpha,7alpha,12alpha,24-tetrahydroxy-5beta-cholestanoyl-CoA:NAD+ oxidoreductase (EC 1.1.1.35), encoded by KQ958153_1_22.
- NAD + (24R,25R)-3alpha,7alpha,12alpha,24-Tetrahydroxy-5beta-cholestan-26- oyl-CoA ⇌ H+ + NADH + 3alpha,7alpha,12alpha-Trihydroxy-5beta-24-oxocholestanoyl-CoA in the cytosol. 3alpha,7alpha,12alpha,24-tetrahydroxy-5beta-cholestanoyl-CoA:NAD+ oxidoreductase (EC 1.1.1.35), encoded by KQ958153_1_22.
- NAD + (Hydroxymethylphenyl)succinyl-CoA ⇌ H+ + NADH + Benzoylsuccinyl-CoA in the cytosol. (3S)-3-Hydroxyacyl-CoA:NAD+ oxidoreductase (EC 1.1.1.35), encoded by KQ958153_1_22.
- H2O + cis-2-Methyl-5-isopropylhexa-2,5-dienoyl-CoA ⇌ 3-Hydroxy-2,6-dimethyl-5-methylene-heptanoyl-CoA in the cytosol. cis-2-Methyl-5-isopropylhexa-2,5-dienoyl-CoA hydro-lyase (EC 4.2.1.17), encoded by KQ958153_1_23.
- H2O + trans-2-Methyl-5-isopropylhexa-2,5-dienoyl-CoA ⇌ 3-Hydroxy-2,6-dimethyl-5-methylene-heptanoyl-CoA in the cytosol. trans-2-Methyl-5-isopropylhexa-2,5-dienoyl-CoA hydro-lyase (EC 4.2.1.17), encoded by KQ958153_1_23.
- H+ + NADH + 3-Oxoadipyl-CoA → NAD + (3S)-3-Hydroxyadipyl-CoA in the cytosol. (S)-3-hydroxyacyl-CoA:NAD+ oxidoreductase (EC 1.1.1.157), encoded by KQ958153_1_22.
- H2O + 5-Carboxy-2-pentenoyl-CoA ⇌ H+ + (3S)-3-Hydroxyadipyl-CoA in the cytosol. (3S)-3-hydroxyacyl-CoA hydro-lyase (EC 4.2.1.17), encoded by KQ958153_1_23.
- (S)-3-Hydroxyacyl-CoA ⇌ H2O + trans-2-Enoyl-CoA in the cytosol. (3S)-3-Hydroxyacyl-CoA hydro-lyase (EC 4.2.1.74), encoded by KQ958153_1_23.
- (R)-3-Hydroxyacyl-CoA ⇌ H2O + cis-2,3-Dehydroacyl-CoA in the cytosol. (3R)-3-Hydroxyacyl-CoA hydro-lyase (EC 4.2.1.17), encoded by KQ958153_1_23.
- 3-Hydroxy-OPC8-CoA ⇌ H2O + trans-2-Enoyl-OPC8-CoA in the cytosol. rxn07679 (EC 4.2.1.74), encoded by KQ958153_1_23.
- 3-Hydroxy-OPC6-CoA ⇌ H2O + trans-2-Enoyl-OPC6-CoA in the cytosol. rxn07683 (EC 4.2.1.74), encoded by KQ958153_1_23.
- 3-Hydroxy-OPC4-CoA ⇌ H2O + trans-2-Enoyl-OPC4-CoA in the cytosol. rxn07687 (EC 4.2.1.74), encoded by KQ958153_1_23.
- H2O + (2E)-5-Methylhexa-2,4-dienoyl-CoA ⇌ 3-Hydroxy-5-methylhex-4-enoyl-CoA in the cytosol. 3-hydroxy-5-methylhex-4-enoyl-CoA hydro-lyase (EC 4.2.1.17), encoded by KQ958153_1_23.
- NAD + 3-Hydroxy-5-methylhex-4-enoyl-CoA ⇌ H+ + NADH + 5-Methyl-3-oxo-4-hexenoyl-CoA in the cytosol. 3-hydroxy-5-methylhex-4-enoyl-CoA:NAD+ oxidoreductase (EC 1.1.1.35), encoded by KQ958153_1_22.
- (S)-3-Hydroxyoctadecanoyl-CoA ⇌ H2O + (2E)-Octadecenoyl-CoA in the cytosol. 3-hydroxyacyl-CoA dehydratase (3-hydroxyoctadecanoyl-CoA) (EC 4.2.1.17), encoded by KQ958153_1_23.
- NAD + (S)-3-Hydroxyoctadecanoyl-CoA → H+ + NADH + 3-Oxostearoyl-CoA in the cytosol. 3-hydroxyacyl-CoA dehydrogenase (3-oxooctadecanoyl-CoA) (EC 1.1.1.35), encoded by KQ958153_1_22.
- CoA + 3-Oxostearoyl-CoA → H+ + Acetyl-CoA + Palmitoyl-CoA in the cytosol. 3-ketoacyl-CoA thiolase (EC 2.3.1.16, 2.3.1.9), encoded by KQ958188_1_35 or KQ958188_1_36.
- H2O + H+ + Methacrylyl-CoA ⇌ 3-Hydroxyisobutyryl-CoA in the cytosol. Enoyl-CoA hydratase (EC 4.2.1.17), encoded by KQ958153_1_23.
- NAD + (2R)-3-hydroxy-2-methylpropanoate ⇌ H+ + NADH + (2S)-2-methyl-3-oxopropanoate in the cytosol. 3-Hydroxy-2-methylpropanoate:NAD+ oxidoreductase (EC 1.1.1.35), encoded by KQ958153_1_22.

Genes: KQ958188_1_35, KQ958188_1_36, KQ958153_1_22, KQ958153_1_23